Organism: Mus musculus
Category: Metabolic
Propagated by homology from PW039810

## Summary
A triglyceride (TG, triacylglycerol, TAG, or triacylglyceride) is an ester derived from glycerol and three fatty acids. Triglycerides are the main constituents of body fat in humans and other animals, as well as vegetable fat. They are also present in the blood to enable the bidirectional transference of adipose fat and blood glucose from the liver, and are a major component of human skin oils (Wikipedia). De novo biosynthesis of triglycerides is also known as the phosphatidic acid pathway, and it is mainly associated with the liver and adipose tissue. All membrane-localized enzymes are coloured dark green in the image. First, dihydroxyacetone phosphate (or glycerone phosphate) from glycolysis is used by the cytosolic enzyme glycerol-3-phosphate dehydrogenase [NAD(+)] to synthesize sn-glycerol 3-phosphate. Second, the mitochondrial outer membrane enzyme glycerol-3-phosphate acyltransferase esterifies an acyl-group to the sn-1 position of sn-glycerol 3-phosphate to form 1-acyl-sn-glycerol 3-phosphate (lysophosphatidic acid or LPA). The next three steps are localized to the endoplasmic reticulum membrane. The enzyme 1-acyl-sn-glycerol-3-phosphate acyltransferase converts LPA into phosphatidic acid (1,2-diacyl-sn-glycerol 3-phosphate) by esterifying an acyl-group to the sn-2 position of the glycerol backbone. Next, magnesium-dependent phosphatidate phosphatase catalyzes the conversion of phosphatidic acid into diacylglycerol. Last, the enzyme diacylglycerol O-acyltransferase synthesizes triacylglycerol from diacylglycerol and a fatty acyl-CoA.

## Steps
1. NADH + Dihydroxyacetone phosphate + Hydrogen Ion => NAD + Glycerol 3-phosphate; catalyst: Glycerol-3-phosphate dehydrogenase [NAD(+)], cytoplasmic (Gpd1)
2. Anteisopentacosanoyl-CoA + Glycerol 3-phosphate => Coenzyme A + LPA(a-25:0/0:0); catalyst: Glycerol-3-phosphate acyltransferase 1, mitochondrial (Gpam)
3. Transport: LPA(a-25:0/0:0) [Mitochondrial Outer Membrane] => LPA(a-25:0/0:0) [Endoplasmic Reticulum Membrane]
4. LPA(a-25:0/0:0) + Palmityl-CoA => Coenzyme A + PA(a-25:0/16:0); catalyst: 1-acyl-sn-glycerol-3-phosphate acyltransferase beta (Agpat2)
5. PA(a-25:0/16:0) + Water => DG(a-25:0/16:0/0:0) + Phosphate; catalyst: Phosphatidate phosphatase LPIN1 (Lpin1)
6. DG(a-25:0/16:0/0:0) + Isoheneicosanoyl-CoA => Coenzyme A + TG(a-25:0/16:0/i-21:0); catalyst: Diacylglycerol O-acyltransferase 1 (Dgat1)

## Linked pathways
Glycolysis via Dihydroxyacetone phosphate

## Proteins
Diacylglycerol O-acyltransferase 1 (Dgat1, Q9Z2A7); Glycerol-3-phosphate acyltransferase 1, mitochondrial (Gpam, Q61586); Phosphatidate phosphatase LPIN1 (Lpin1, Q91ZP3); 1-acyl-sn-glycerol-3-phosphate acyltransferase beta (Agpat2, Q8K3K7); Glycerol-3-phosphate dehydrogenase [NAD(+)], cytoplasmic (Gpd1, P13707)

## Metabolites
Anteisopentacosanoyl-CoA; Coenzyme A; DG(a-25:0/16:0/0:0); Dihydroxyacetone phosphate; Glycerol 3-phosphate; Hydrogen Ion; Isoheneicosanoyl-CoA; LPA(a-25:0/0:0); NAD; NADH; PA(a-25:0/16:0); Palmityl-CoA; Phosphate; TG(a-25:0/16:0/i-21:0); Water

## References
PMID 8944226

Pathway: De Novo Triacylglycerol Biosynthesis TG(a-25:0/16:0/i-21:0) (SMP0103452, PW104492)